D-Glutamine and D-glutamate metabolism in Vibrio vulnificus (strain MO6-24/O)
Subsystem of Path2Models BMID000000141023, a genome-scale metabolic model of Vibrio vulnificus (strain MO6-24/O). It holds 7 reactions and 24 genes.
The model assigns no subsystems; reactions are grouped by the KEGG pathway of their KEGG reaction, so a group may be only a fragment of its pathway. Arrows are two-way because the pipeline did not curate directions.

reaction | equation | compartment | EC | gene rule | PMID
L-Glutamine amidohydrolase | H2O + L-glutamine zwitterion ⇌ NH4(+) + L-glutamate | intracellular | 1.4.1.13, 1.4.7.1, 3.5.1.2, 3.5.1.38, 4.3.3.6, 6.3.5.4, 6.3.5.5 | VVMO6_00425 or VVMO6_02883 or MetaCyc_GJJH_803_MONOMER or MetaCyc_GJJH_487_MONOMER or MetaCyc_GJJH_2305_MONOMER or MetaCyc_GJJH_2664_MONOMER or MetaCyc_GJJH_2665_MONOMER or MetaCyc_GJJH_2666_MONOMER or MetaCyc_GJJH_2667_MONOMER or MetaCyc_GJJH_2676_MONOMER or MetaCyc_GJJH_2677_MONOMER | -
L-glutamate:NAD+ oxidoreductase (deaminating) | H2O + NAD(+) + L-glutamate ⇌ H(+) + NADH(2-) + NH4(+) + 2-oxoglutarate | intracellular | 1.4.1.2, 1.4.1.3, 1.4.1.4 | VVMO6_01541 or VVMO6_02552 or VVMO6_02553 or VVMO6_02554 or VVMO6_02555 or VVMO6_03813 or MetaCyc_GJJH_1615_MONOMER | -
L-Glutamate:NADP+ oxidoreductase (deaminating) | H2O + NADP(+) + L-glutamate ⇌ H(+) + NH4(+) + 2-oxoglutarate + NADPH | intracellular | 1.4.1.13, 1.4.1.2, 1.4.1.3, 1.4.1.4 | VVMO6_01541 or VVMO6_02552 or VVMO6_02553 or VVMO6_02554 or VVMO6_02555 or VVMO6_03813 or MetaCyc_GJJH_2664_MONOMER or MetaCyc_GJJH_2665_MONOMER or MetaCyc_GJJH_2666_MONOMER or MetaCyc_GJJH_2667_MONOMER | -
D-Glutamine amidohydrolase | NH4(+) + D-glutamate ⇌ D-glutamine + H2O | intracellular | 3.5.1.2, 3.5.1.35, 3.5.1.38 | VVMO6_00425 | -
glutamate racemase | L-glutamate ⇌ D-glutamate | intracellular | 5.1.1.3 | VVMO6_00148 or MetaCyc_GJJH_159_MONOMER | -
UDP-N-acetylmuramoyl-L-alanine:D-glutamate ligase(ADP-forming) | H(+) + ADP + phosphate + UDP-N-acetylmuramoyl-L-alanyl-D-glutamate(4-) ⇌ UDP-N-acetylmuramoyl-L-alaninate(3-) + ATP + D-glutamate | intracellular | 6.3.2.9 | VVMO6_02579 or MetaCyc_GJJH_2691_MONOMER | -
UDP-N-acetylmuramate:L-alanine ligase (ADP-forming) | H(+) + UDP-N-acetylmuramoyl-L-alaninate(3-) + ADP + phosphate ⇌ ATP + L-alanine zwitterion + UDP-N-acetyl-alpha-D-muramate | intracellular | 6.3.2.8 | VVMO6_02576 or MetaCyc_GJJH_2688_MONOMER | -

Genes: VVMO6_01541, VVMO6_02552, VVMO6_02553, VVMO6_02554, VVMO6_02555, VVMO6_03813, MetaCyc_GJJH_1615_MONOMER, VVMO6_00425, VVMO6_02883, MetaCyc_GJJH_803_MONOMER, MetaCyc_GJJH_487_MONOMER, MetaCyc_GJJH_2305_MONOMER, MetaCyc_GJJH_2664_MONOMER, MetaCyc_GJJH_2665_MONOMER, MetaCyc_GJJH_2666_MONOMER, MetaCyc_GJJH_2667_MONOMER, MetaCyc_GJJH_2676_MONOMER, MetaCyc_GJJH_2677_MONOMER, VVMO6_02576, MetaCyc_GJJH_2688_MONOMER, VVMO6_02579, MetaCyc_GJJH_2691_MONOMER, VVMO6_00148, MetaCyc_GJJH_159_MONOMER